Citrate cycle (TCA cycle) in Helicobacter pylori 51
Subsystem of 290847.5 (emmamglass/PATHGENN), a genome-scale metabolic model of Helicobacter pylori 51. It holds 8 reactions and 9 genes.
The model file names no subsystems; reactions are grouped by the subsystem or pathway that their identifiers have in BiGG, VMH, KEGG or MetaCyc, so a group may be only a fragment of its pathway.
The model names genes by KEGG entries, such as hhe:HH_1813. These are probably homologs, not this organism's own genes.

reaction | equation | compartment | EC | gene rule | PMID
rxn30643_c: Complex_II | Q + Succinate ⇌ QH2 + Fumarate | cytosol | 1.3.5.1 | hhe:HH_1813 or hpd:KHP_0192 or hpd:KHP_0191 or hef:HPF16_0197 | -
rxn33856_c: Fumarate Hydratase | L-Malate ⇌ H2O + Fumarate | cytosol | 4.2.1.2 | hpd:KHP_1218 | -
rxn05815_c: (S)-Malate:(acceptor) oxidoreductase | L-Malate + A ⇌ Oxaloacetate + AH2 | cytosol | 1.1.5.4 | hpd:KHP_0090 | -
rxn34204_c: Citrate Synthase | Oxaloacetate + H2O + Acetyl-CoA → Citrate + CoA + H+ | cytosol | 2.3.3.1, 2.3.3.16, 2.3.3.3 | hpd:KHP_1255 | -
rxn33231_c: Aconitate Hydratase | Citrate ⇌ H2O + cis-Aconitate | cytosol | 4.2.1.3, 4.2.1.4 | hpd:KHP_0548 | -
rxn34304_c: Aconitate Hydratase, Cytoplasmic, Putative / Citrate Hydro-Lyase/Aconitase, Putative | cis-Aconitate + H2O ⇌ Isocitrate | cytosol | 4.2.1.3 | hpd:KHP_0548 | -
rxn32171_c: Isocitrate:Nadp+ Oxidoreductase | Isocitrate + NADP ⇌ NADPH + H+ + Oxalosuccinate | cytosol | 1.1.1.42 | hpd:KHP_1254 | -
rxn25051_c: IDH (ambiguous) | Oxalosuccinate + H+ → CO2 + 2-Oxoglutarate | cytosol | 1.1.1.42, 4.1.1.- | hpd:KHP_1254 | -